Folate transport and metabolism - Zymomonas mobilis subsp. mobilis NCIMB 11163
KEGG pathway zmn04981
Organism: Zymomonas mobilis subsp. mobilis NCIMB 11163 (Prokaryotes > Bacteria > Alphaproteobacteria > Zymomonas)
The steps and any description are KEGG's general ones. This genome's genes are matched to them by orthology.
Class: Organismal Systems > Digestive system

Genes
- Za10_0911: dihydrofolate reductase region [K00287; EC 1.5.1.3]
- Za10_1479: homocysteine S-methyltransferase [K00548; EC 2.1.1.13]
- Za10_1480: methionine synthase [K00548; EC 2.1.1.13]
- Za10_1469: thymidylate synthase [K00560; EC 2.1.1.45]
- Za10_0129: Glycine hydroxymethyltransferase [K00600; EC 2.1.2.1]
- Za10_0997: 5-formyltetrahydrofolate cyclo-ligase [K01934; EC 6.3.3.2]
